Latilactobacillus_curvatus_ELA204093_testmultiplegenomes (TheMEMOLab/SalmonMicrobialGenomeAtlas_SMGA): Phenylalanine metabolism
Organism: Latilactobacillus curvatus
6 reactions and 6 genes.

- D-Erythrose 4-phosphate + H2O + Phosphoenolpyruvate → 2-Dehydro-3-deoxy-D-arabino-heptonate 7-phosphate + phosphate in the cytosol. 3-deoxy-D-arabino-heptulosonate 7-phosphate synthetase (EC 2.5.1.54), encoded by Latilactobacillus_curvatus_ELA204093__testmultiplegenomes.RAST.CDS.1386.
- 2-Dehydro-3-deoxy-D-arabino-heptonate 7-phosphate → 3-Dehydroquinate + phosphate in the cytosol. 3-dehydroquinate synthase (EC 4.2.3.4), encoded by Latilactobacillus_curvatus_ELA204093__testmultiplegenomes.RAST.CDS.1385.
- 3-Dehydroquinate → 3-Dehydroshikimate + H2O in the cytosol. 3-dehydroquinate dehydratase, irreversible (EC 4.2.1.10), encoded by Latilactobacillus_curvatus_ELA204093__testmultiplegenomes.RAST.CDS.1392.
- 3-Dehydroshikimate + H+ + NADPH ⇌ NADP+ + Shikimate in the cytosol. shikimate dehydrogenase (EC 1.1.1.25, 1.1.1.282), encoded by Latilactobacillus_curvatus_ELA204093__testmultiplegenomes.RAST.CDS.1387.
- ATP + Shikimate → ADP + H+ + Shikimate 5-phosphate in the cytosol. shikimate kinase (EC 2.7.1.71), encoded by Latilactobacillus_curvatus_ELA204093__testmultiplegenomes.RAST.CDS.1384.
- 2-Oxoglutarate + L-phenylalanine ⇌ L-glutamate + keto-phenylpyruvate in the cytosol. Phenylalanine Transaminase (EC 2.6.1.1, 2.6.1.5, 2.6.1.57), encoded by Latilactobacillus_curvatus_ELA204093__testmultiplegenomes.RAST.CDS.1717.

Genes: Latilactobacillus_curvatus_ELA204093__testmultiplegenomes.RAST.CDS.1386, Latilactobacillus_curvatus_ELA204093__testmultiplegenomes.RAST.CDS.1385, Latilactobacillus_curvatus_ELA204093__testmultiplegenomes.RAST.CDS.1392, Latilactobacillus_curvatus_ELA204093__testmultiplegenomes.RAST.CDS.1717, Latilactobacillus_curvatus_ELA204093__testmultiplegenomes.RAST.CDS.1387, Latilactobacillus_curvatus_ELA204093__testmultiplegenomes.RAST.CDS.1384